Pathway: Quorum sensing - Candidate division TM6 bacterium GW2011_GWF2_28_16
KEGG pathway tmg02024
Organism: Candidate division TM6 bacterium GW2011_GWF2_28_16 (Prokaryotes > Bacteria > Bacteria incertae sedis > Bacteria candidate phyla)
The steps and any description are KEGG's general ones. This genome's genes are matched to them by orthology.
Only part of this genome's gene assignments is listed here.
Class: Cellular Processes > Cellular community - prokaryotes

Genes:
secA (US01_C0001G0592): protein translocase subunit preprotein translocase subunit SecA [K03070; EC 7.4.2.8]
secE (US01_C0001G0869): preprotein translocase subunit SecE [K03073]
secY (US01_C0001G0225): preprotein translocase subunit SecY [K03076]
